AGORA2 Enterococcus faecium 9730357 1: Thiamine metabolism
Organism: Enterococcus faecium 9730357 1
5 reactions and 6 genes.

reaction | equation | compartment | EC | gene rule | PMID
HMPK1: hydroxymethylpyrimidine kinase (ATP) | 4-Amino-5-hydroxymethyl-2-methylpyrimidine + ATP → 4-Amino-2-methyl-5-phosphomethylpyrimidine + ADP + H+ | cytosol | 2.7.1.49 | SGA_RS13325 | -
PMPK: phosphomethylpyrimidine kinase | 4-Amino-2-methyl-5-phosphomethylpyrimidine + ATP → 2-Methyl-4-amino-5-hydroxymethylpyrimidine diphosphate + ADP | cytosol | 2.7.4.7 | 1157430.3.2408_18.peg | -
THII: tRNA uracil 4-sulfurtransferase | Adenylyl-[ThiS protein] + S-sulfanylcysteine-[IscS protein] + NADPH ⇌ AMP + HS-[IscS protein] + NADP+ + Thiocarboxy-[ThiS protein] | cytosol | - | 1157430.3.1111_15.peg | -
THZPSN: thiazole phosphate synthesis | ATP + L-cysteine + 1-deoxy-D-xylulose 5-phosphate + L-tyrosine → 4-Hydroxy-benzyl alcohol + 4-Methyl-5-(2-phosphoethyl)-thiazole + L-alanine + AMP + CO2 + H2O + H+ + Diphosphate | cytosol | - | unknown gene and (SGA_RS14445 or SGA_RS06450) and unknown genes | -
TMDPK: Thiamin Pyrophosphokinase (Ec 2.7.6.2) | ATP + Thiamin → AMP + H+ + Thiamine diphosphate | cytosol | 2.7.6.2 | SGA_RS03410 | -

Genes: SGA_RS13325, 1157430.3.2408_18.peg, 1157430.3.1111_15.peg, SGA_RS14445, SGA_RS06450, SGA_RS03410